Cardiolipin Biosynthesis CL(16:1(9Z)/18:1(11Z)/16:1(9Z)/18:1(11Z)) (SMP0093107, PW094128)

Organism: Rattus norvegicus
Category: Metabolic

Description:
Cardiolipin (CL) is an important component of the inner mitochondrial membrane where it constitutes about 20% of the total lipid composition. It is essential for the optimal function of numerous enzymes that are involved in mitochondrial energy metabolism (Wikipedia). Cardiolipin biosynthesis occurs mainly in the mitochondria, but there also exists an alternative synthesis route for CDP-diacylglycerol that takes place in the endoplasmic reticulum. This second route may supplement this pathway. All membrane-localized enzymes are coloured dark green in the image. First, dihydroxyacetone phosphate (or glycerone phosphate) from glycolysis is used by the cytosolic enzyme glycerol-3-phosphate dehydrogenase [NAD(+)] to synthesize sn-glycerol 3-phosphate. Second, the mitochondrial outer membrane enzyme glycerol-3-phosphate acyltransferase esterifies an acyl-group to the sn-1 position of sn-glycerol 3-phosphate to form 1-acyl-sn-glycerol 3-phosphate (lysophosphatidic acid or LPA). Third, the enzyme 1-acyl-sn-glycerol-3-phosphate acyltransferase converts LPA into phosphatidic acid (PA or 1,2-diacyl-sn-glycerol 3-phosphate) by esterifying an acyl-group to the sn-2 position of the glycerol backbone. PA is then transferred to the inner mitochondrial membrane to continue cardiolipin synthesis. Fourth, magnesium-dependent phosphatidate cytidylyltransferase catalyzes the conversion of PA into CDP-diacylglycerol. Fifth, CDP-diacylglycerol--glycerol-3-phosphate 3-phosphatidyltransferase synthesizes phosphatidylglycerophosphate (PGP). Sixth, phosphatidylglycerophosphatase and protein-tyrosine phosphatase dephosphorylates PGP to form phosphatidylglycerol (PG). Last, cardiolipin synthase catalyzes the synthesis of cardiolipin by transferring a phosphatidyl group from a second CDP-diacylglycerol to PG. It requires a divalent metal cation cofactor.

Proteins:
Phosphatidate cytidylyltransferase (Cds2, G3V8W2); Phosphatidylglycerophosphatase and protein-tyrosine phosphatase 1 (Ptpmt1, G3V7B6); CDP-diacylglycerol--glycerol-3-phosphate 3-phosphatidyltransferase (Pgs1, D4A5W8); Cardiolipin synthase (CMP-forming) (Crls1, Q5U2V5); Glycerol-3-phosphate dehydrogenase [NAD(+)] (Gpd1l, D3ZAP9); Glycerol-3-phosphate acyltransferase 2, mitochondrial (Gpat2, D3ZI76); 1-acylglycerol-3-phosphate O-acyltransferase 1

Metabolites:
CDP-DG(16:1(9Z)/18:1(11Z)); CL(16:1(9Z)/18:1(11Z)/16:1(9Z)/18:1(11Z)); Coenzyme A; Cytidine monophosphate; Cytidine triphosphate; Dihydroxyacetone phosphate; Glycerol 3-phosphate; Hydrogen Ion; LPA(16:1(9Z)/0:0); NAD; NADH; PA(16:1(9Z)/18:1(11Z)); PG(16:1(9Z)/18:1(11Z)); PGP(16:1(9Z)/18:1(11Z)); Palmitoleyl-CoA; Phosphate; Pyrophosphate; Water; cis-Vaccenoyl-CoA

Reactions and transport:
1. NADH + Dihydroxyacetone phosphate + Hydrogen Ion => NAD + Glycerol 3-phosphate; catalysed by Glycerol-3-phosphate dehydrogenase [NAD(+)], cytoplasmic (Gpd1l)
2. Palmitoleyl-CoA + Glycerol 3-phosphate => Coenzyme A + LPA(16:1(9Z)/0:0); catalysed by Glycerol-3-phosphate acyltransferase 2, mitochondrial (Gpat2)
3. LPA(16:1(9Z)/0:0) + cis-Vaccenoyl-CoA => Coenzyme A + PA(16:1(9Z)/18:1(11Z)); catalysed by 1-acylglycerol-3-phosphate O-acyltransferase 1
4. Transport: PA(16:1(9Z)/18:1(11Z)) [Mitochondrial Outer Membrane] => PA(16:1(9Z)/18:1(11Z)) [Mitochondrial Inner Membrane]
5. PA(16:1(9Z)/18:1(11Z)) + Cytidine triphosphate => CDP-DG(16:1(9Z)/18:1(11Z)) + Pyrophosphate; catalysed by Phosphatidate cytidylyltransferase (Cds2); EC 2.7.7.41
6. CDP-DG(16:1(9Z)/18:1(11Z)) + Glycerol 3-phosphate => Cytidine monophosphate + PGP(16:1(9Z)/18:1(11Z)); catalysed by CDP-diacylglycerol--glycerol-3-phosphate 3-phosphatidyltransferase (Pgs1); EC 2.7.8.5
7. Water + PGP(16:1(9Z)/18:1(11Z)) => PG(16:1(9Z)/18:1(11Z)) + Phosphate; catalysed by Phosphatidylglycerophosphatase and protein-tyrosine phosphatase 1 (Ptpmt1)
8. CDP-DG(16:1(9Z)/18:1(11Z)) + PG(16:1(9Z)/18:1(11Z)) => Cytidine monophosphate + CL(16:1(9Z)/18:1(11Z)/16:1(9Z)/18:1(11Z)); catalysed by Cardiolipin synthase (CMP-forming) (Crls1)

Linked pathways:
Glycolysis via Dihydroxyacetone phosphate